Steroid metabolism in Escherichia coli O104 H4 str 11 4623
Subsystem of AGORA2 Escherichia coli O104 H4 str 11 4623, a genome-scale metabolic model of Escherichia coli O104 H4 str 11 4623, version 2.01. It holds 3 reactions and 5 genes.

1. 3alpha,7alpha,24-trihydroxy-5beta-cholestanoyl-CoA oxidoreductase (NAD)
   25(S)-trihydroxycoprostanoyl-CoA + NAD+ ⇌ 3a,7a-Dihydroxy-5b-24-oxocholestanoyl-CoA + H+ + NADH  (cytosol)
   Genes: EUJG_RS17265 or EUJG_RS09080

2. 11-Deoxycorticosterone ketol-isomerase
   11-deoxycorticosterone ⇌ 20-Hydroxy-3-oxopregn-4-en-21-al  (cytosol)
   Genes: EUJG_RS15010 or WP_000724173.1

3. 20Alpha-Hydroxycholesterol, Hydrogen-Donor:Oxygen Oxidoreductase (17-Alpha-Hydroxylating), EC 1.14.99.9
   20-hydroxycholesterol + H+ + NADPH + O2 → 17Alpha,20Alpha-Dihydroxycholesterol + H2O + NADP+  (cytosol)
   Genes: WP_000105636.1